Nicotinate and nicotinamide metabolism in Lactiplantibacillus plantarum
Subsystem of Lactobacillus plantarum strain Nizo2757 (Tjmoutinho/Lactobacillus), a genome-scale metabolic model of Lactiplantibacillus plantarum. It holds 8 reactions and 9 genes.
The model file names no subsystems; reactions are grouped by the subsystem or pathway that their identifiers have in BiGG, VMH, KEGG or MetaCyc, so a group may be only a fragment of its pathway.

reaction | equation | compartment | EC | gene rule | PMID
Nicotinamide amidohydrolase | H2O + Nicotinamide → NH3 + Niacin | cytosol | 3.5.1.19, 3.5.1.4 | 1590_._211_._peg_._991 | -
Nicotinate D-ribonucleotide:diphosphate phosphoribosyltransferase | PPi + Nicotinate ribonucleotide ⇌ PRPP + Niacin | cytosol | 2.4.2.11 | 1590_._211_._peg_._1123 or 1590_._211_._peg_._1385 | -
Nicotinate-nucleotide:pyrophosphate phosphoribosyltransferase (carboxylating) | H+ + PRPP + Quinolinate → CO2 + PPi + Nicotinate ribonucleotide | cytosol | 2.4.2.19 | 1590_._211_._peg_._3146 | -
ATP:nicotinamide-nucleotide adenylyltransferase | ATP + Nicotinate ribonucleotide ⇌ PPi + Deamido-NAD | cytosol | 2.7.7.1, 2.7.7.18 | 1590_._211_._peg_._2882 or 1590_._211_._peg_._2882 | -
deamido-NAD+:ammonia ligase (AMP-forming) | ATP + NH3 + Deamido-NAD → NAD + PPi + AMP + 2 H+ | cytosol | 6.3.1.5, 6.3.5.1 | 1590_._211_._peg_._1386 | -
ATP:N-ribosylnicotinamide 5'-phosphotransferase | ATP + N-Ribosylnicotinamide ⇌ ADP + H+ + Nicotinamide ribonucleotide | cytosol | 2.7.1.22 | 1590_._211_._peg_._1897 or 1590_._211_._peg_._2997 | -
ATP:nicotinamide-nucleotide adenylyltransferase | ATP + Nicotinamide ribonucleotide ⇌ NAD + PPi | cytosol | 2.7.7.1, 2.7.7.18 | 1590_._211_._peg_._2882 | -
ATP:NAD+ 2'-phosphotransferase | ATP + NAD ⇌ NADP + ADP + H+ | cytosol | 2.7.1.23 | 1590_._211_._peg_._2617 | -

Genes: 1590_._211_._peg_._3146, 1590_._211_._peg_._991, 1590_._211_._peg_._2882, 1590_._211_._peg_._1123, 1590_._211_._peg_._1385, 1590_._211_._peg_._1897, 1590_._211_._peg_._2997, 1590_._211_._peg_._2617, 1590_._211_._peg_._1386